One subsystem of BV (cumbof/muODE), a genome-scale metabolic model of an organism or community that the file does not name: 3 reactions and 4 genes.

reaction | equation | compartment | EC | gene rule | PMID
dTTP:alpha-D-glucose-1-phosphate thymidylyltransferase | Glucose-1-phosphate + TTP ⇌ PPi + dTDPglucose | cytosol | 2.7.7.24 | CP000139_1_2424 or CP000139_1_3977 | -
dTDPglucose 4,6-hydro-lyase | dTDPglucose → H2O + dTDP-4-oxo-6-deoxy-D-glucose | cytosol | 4.2.1.46 | CP000139_1_2427 or CP000139_1_309 | -
dTDP-4-dehydro-6-deoxy-D-glucose 3,5-epimerase | dTDP-4-oxo-6-deoxy-D-glucose ⇌ dTDP-4-oxo-L-rhamnose | cytosol | 5.1.3.13 | - | -

Genes: CP000139_1_2424, CP000139_1_3977, CP000139_1_2427, CP000139_1_309

Subsystem: dTDP-L-daunosamine biosynthesis